MetaCyc:4-aminobutanoate degradation I in an organism or community that the file does not name
Subsystem of Model Exported from COBRA Toolbox (emilpaulitz/PCM), a genome-scale metabolic model of an organism or community that the file does not name. It holds 3 reactions.

1. succinate-semialdehyde:NAD+ oxidoreductase, EC 1.2.1.16, 1.2.1.24
   H2O, water + Succinate semialdehyde + NAD+ + 0.447846 prot_standard → NADH + Succinate + H+, proton  (chloroplast)
   Rhea 13217, 13218; KEGG R00713; MetaNetX MNXR104540
   Note: Evidence and GPR from Uniprot or BRENDA

2. 4-aminobutanoate:2-oxoglutarate aminotransferase, EC 2.6.1.19
   alpha-Ketoglutarate, 2-Oxoglutarate + H+, proton + 4-Aminobutanoate + 0.447846 prot_standard → Glutamate + Succinate semialdehyde  (chloroplast)
   Rhea 23352, 23353; KEGG R01648; MetaNetX MNXR95186
   Note: Evidence and GPR from Uniprot or BRENDA

3. 4-aminobutanoate:2-oxoglutarate aminotransferase (reversible), EC 2.6.1.19
   Glutamate + Succinate semialdehyde + 0.447846 prot_standard → alpha-Ketoglutarate, 2-Oxoglutarate + H+, proton + 4-Aminobutanoate  (chloroplast)
   Rhea 23352, 23353; KEGG R01648; MetaNetX MNXR95186
   Note: Evidence and GPR from Uniprot or BRENDA